A KEGG organism pathway
Organism: Streptococcus thermophilus CNRZ1066 (Prokaryotes > Bacteria > Bacilli > Streptococcus)
Projected from a reference pathway through KEGG orthologs, so not all of it need apply to this organism.

## Reaction sequence 1
1) D-Galactose <=> alpha-D-Galactose (R10619, EC 5.1.3.3). Catalysed by aldose 1-epimerase: galM (str1399).
2) alpha-D-Galactose => alpha-D-Galactose 1-phosphate. ATP + alpha-D-Galactose <=> ADP + alpha-D-Galactose 1-phosphate (R01092, EC 2.7.1.6). Catalysed by galactokinase: galK (str1402).
3) alpha-D-Galactose 1-phosphate + UDP-glucose <=> UDP-alpha-D-galactose + D-Glucose 1-phosphate. UDP-glucose + alpha-D-Galactose 1-phosphate <=> D-Glucose 1-phosphate + UDP-alpha-D-galactose (R00955, EC 2.7.7.12). Catalysed by UDPglucose--hexose-1-phosphate uridylyltransferase: galT (str1401).
4) UDP-alpha-D-galactose <=> UDP-glucose. UDP-glucose <=> UDP-alpha-D-galactose (R00291, EC 5.1.3.2). Catalysed by UDP-glucose 4-epimerase: galE1 (str1400), galE2 (str1169).

## Further reactions
* D-Tagatose 6-phosphate <=> D-Tagatose 1,6-bisphosphate. D-Tagatose 6-phosphate + ATP <=> D-Tagatose 1,6-bisphosphate + ADP (R03236, EC 2.7.1.11). Catalysed by 6-phosphofructokinase 1: pfk (str1197).
* D-Tagatose 6-phosphate <=> D-Tagatose 1,6-bisphosphate. CTP + D-Tagatose 6-phosphate <=> CDP + D-Tagatose 1,6-bisphosphate (R03237, EC 2.7.1.11). Catalysed by 6-phosphofructokinase 1: pfk.
* D-Tagatose 6-phosphate <=> D-Tagatose 1,6-bisphosphate. UTP + D-Tagatose 6-phosphate <=> UDP + D-Tagatose 1,6-bisphosphate (R03238, EC 2.7.1.11). Catalysed by 6-phosphofructokinase 1: pfk.
* D-Tagatose 6-phosphate <=> D-Tagatose 1,6-bisphosphate. ITP + D-Tagatose 6-phosphate <=> IDP + D-Tagatose 1,6-bisphosphate (R03239, EC 2.7.1.11). Catalysed by 6-phosphofructokinase 1: pfk.
* Lactose => alpha-D-Glucose + D-Galactose. Lactose + H2O <=> alpha-D-Glucose + D-Galactose (R01678, EC 3.2.1.23). Catalysed by beta-galactosidase: lacZ (str1397).
* alpha-D-Glucose <=> alpha-D-Glucose 6-phosphate. ATP + alpha-D-Glucose <=> ADP + alpha-D-Glucose 6-phosphate (R01786, EC 2.7.1.2). Catalysed by glucokinase: glcK (str0728).
* Galactan => D-Galactose. Galactan + H2O <=> D-Galactose + Galactan (R01105, EC 3.2.1.23). Catalysed by beta-galactosidase: lacZ.
* Sucrose => D-Glucose + D-Fructose. Sucrose + H2O <=> D-Fructose + D-Glucose (R00801, EC 3.2.1.26). Catalysed by beta-fructofuranosidase: scrB (str1735).
* Raffinose => Melibiose. Raffinose + H2O <=> Melibiose + D-Fructose (R02410, EC 3.2.1.26). Catalysed by beta-fructofuranosidase: scrB.
* Stachyose => D-Gal alpha 1->6D-Gal alpha 1->6D-Glucose. Stachyose + H2O <=> D-Gal alpha 1->6D-Gal alpha 1->6D-Glucose + D-Fructose (R03635, EC 3.2.1.26). Catalysed by beta-fructofuranosidase: scrB.
* D-Glucose 1-phosphate <=> UDP-glucose. UTP + D-Glucose 1-phosphate <=> Diphosphate + UDP-glucose (R00289, EC 2.7.7.9). Catalysed by UTP--glucose-1-phosphate uridylyltransferase: galU (str1833).
* D-Glucose 1-phosphate <=> alpha-D-Glucose 6-phosphate (R00959, EC 5.4.2.2). Catalysed by phosphoglucomutase: pgmA (str0787).

Name of this pathway: Galactose metabolism - Streptococcus thermophilus CNRZ1066
KEGG pathway stc00052
Class: Metabolism > Carbohydrate metabolism

## Modules complete in this genome
* Galactose degradation, Leloir pathway, galactose => alpha-D-glucose-1P (M00632)
* UDP-Gal biosynthesis, Gal => UDP-Gal (M00554)
